A KEGG organism pathway
Organism: Treponema sp. OMZ 803 (Prokaryotes > Bacteria > Spirochaetota > Treponema)
Derived from the reference map by orthology, which does not show that the pathway is active here.
Only part of this genome's gene assignments is listed here.

[Reactions]
- Hexadecanoic acid <=> Palmitoyl-CoA. ATP + Hexadecanoic acid + CoA <=> AMP + Palmitoyl-CoA + Diphosphate (R01280, EC 6.2.1.3). Catalysed by long-chain-fatty-acid---CoA ligase: ABH09_07775.
- Aldehyde <=> Fatty acid. Aldehyde + NAD+ + H2O <=> Fatty acid + NADH + H+ (R00631, EC 1.2.1.3). Catalysed by aldehyde dehydrogenase (NAD+): ABH09_09970.

This pathway is Fatty acid degradation - Treponema sp. OMZ 803.
KEGG pathway trp00071
Class: Metabolism > Lipid metabolism

[Modules complete in this genome]
- beta-Oxidation, acyl-CoA synthesis (M00086)
